EMBL GEMs Clostridioides mangenotii LM2: Cysteine Metabolism
Organism: Clostridioides mangenotii LM2
11 reactions and 10 genes.
The model file names no subsystems; reactions are grouped by the subsystem or pathway that their identifiers have in BiGG, VMH, KEGG or MetaCyc, so a group may be only a fragment of its pathway.

reaction | equation | compartment | EC | gene rule | PMID
AMPTASECG: Alanyl aminopeptidase (cys-gly) | Cys-Gly + H2O => L-Cysteine + Glycine | cytosol | 3.4.13.18 | WP_027701670.1 or WP_027702664.1 | -
CYSDS: Cysteine Desulfhydrase | L-Cysteine + H2O => Hydrogen sulfide + Ammonium + Pyruvate | cytosol | 4.4.1.8 | WP_027701204.1 or WP_027701313.1 or WP_027702112.1 | -
CYSS: Cysteine synthase | O-Acetyl-L-serine + Hydrogen sulfide => Acetate + L-Cysteine + H+ | cytosol | 2.5.1.65 | WP_027701898.1 | -
CYSDSF: Cysteine desulfurase | L-Cysteine => L-Alanine + Sulfur | cytosol | - | WP_027701670.1 | -
SADT2: Sulfate adenyltransferase | ATP + GTP + H2O + Sulfate => Adenosine 5'-phosphosulfate + GDP + Phosphate + Diphosphate | cytosol | 2.7.7.4 | WP_024621755.1 | -
ADSK: Adenylyl-sulfate kinase | Adenosine 5'-phosphosulfate + ATP => ADP + H+ + 3'-Phosphoadenylyl sulfate | cytosol | 2.7.1.25 | - | -
PAPSR: Phosphoadenylyl-sulfate reductase (thioredoxin) | 3'-Phosphoadenylyl sulfate + Reduced thioredoxin => 2 H+ + Adenosine 3',5'-bisphosphate + Sulfite + Oxidized thioredoxin | cytosol | 1.8.4.8 | WP_027702348.1 | -
BPNT: 3',5'-bisphosphate nucleotidase | H2O + Adenosine 3',5'-bisphosphate => AMP + Phosphate | cytosol | 3.1.3.7 | - | -
SULR: Sulfite reductase  NADPH2 | 5 H+ + 3 NADPH + Sulfite => 3 H2O + Hydrogen sulfide + 3 NADP+ | cytosol | 1.8.1.2 | - | -
SERAT: Serine O-acetyltransferase | Acetyl-CoA + L-Serine <=> O-Acetyl-L-serine + CoA | cytosol | 2.3.1.30 | WP_038299026.1 | -
SLCYSS: O-acetyl-L-serine sulfhydrylase | O-Acetyl-L-serine + Thiosulfate => Acetate + S-Sulfo-L-cysteine | cytosol | 2.5.1.47 | WP_027702915.1 | -

Genes: WP_027701670.1, WP_027702664.1, WP_027701204.1, WP_027701313.1, WP_027702112.1, WP_027701898.1, WP_027702348.1, WP_024621755.1, WP_038299026.1, WP_027702915.1